One subsystem of blankName (saracardoso/Metabolic_Models), a genome-scale metabolic model of Homo sapiens: 455 reactions and 65 genes (part 2 of 3).

159. Transport of (S)-3-Hydroxydodecanoyl Coenzyme A from Mitochondria into the Cytosol
   (S)-3-hydroxydodecanoyl-CoA [mitochondria] <-> (S)-3-hydroxydodecanoyl-CoA [cytosol]
   Genes: DBI
   Evidence: PMID 20511713, 11859412, 16908521, 8001684
   MetaNetX MNXR100585

160. Fatty Acid Beta Oxidation (C14->C14Oh), Mitochondrial
   FAD + H2O + myristoyl-CoA -> (S)-3-hydroxytetradecanoyl-CoA + FADH2  (mitochondria)
   Genes: ACADVL and HADHA
   Evidence: PMID 11427448

161. Transport of (S)-3-Hydroxytetradecanoyl Coenzyme A from Mitochondria into the Cytosol
   (S)-3-hydroxytetradecanoyl-CoA [mitochondria] <-> (S)-3-hydroxytetradecanoyl-CoA [cytosol]
   Genes: DBI
   Evidence: PMID 20511713, 11859412, 16908521, 8001684
   MetaNetX MNXR100743

162. Fatty Acid Beta Oxidation (C16->C16Oh), Mitochondrial
   FAD + H2O + palmitoyl-CoA -> FADH2 + 3-Hydroxyhexadecanoyl Coenzyme A  (mitochondria)
   Genes: ACADVL and HADHA
   Evidence: PMID 9510849, 10657369

163. Transport of 3-Hydroxyhexadecanoylcoa from Mitochondria into the Cytosol
   3-Hydroxyhexadecanoyl Coenzyme A [mitochondria] <-> 3-Hydroxyhexadecanoyl Coenzyme A [cytosol]
   Genes: DBI
   Evidence: PMID 20511713, 11859412, 16908521, 8001684
   MetaNetX MNXR100586

164. Fatty Acid Beta Oxidation (C18->C18Oh), Mitochondrial
   FAD + H2O + stearoyl-CoA -> FADH2 + (S)-3-Hydroxyoctadecanoyl Coenzyme A  (mitochondria)
   Genes: ACADVL and HADHA
   Evidence: PMID 11751554

165. Transport of (S)-3-Hydroxyoctadecanoyl Coenzyme A from Mitochondria into the Cytosol
   (S)-3-Hydroxyoctadecanoyl Coenzyme A [mitochondria] <-> (S)-3-Hydroxyoctadecanoyl Coenzyme A [cytosol]
   Genes: DBI
   Evidence: PMID 20511713, 11859412, 16908521, 8001684

166. Beta Oxidation of Fatty Acid, EC 4.2.1.74
   CoA + dihomo-gamma-linolenoyl-CoA + FAD + H2O + NAD+ -> acetyl-CoA + FADH2 + gamma-linolenoyl-CoA + H+ + NADH  (mitochondria)
   Genes: ACADM or ACADS
   MetaNetX MNXR99339

167. Beta Oxidation of Fatty Acid, EC 4.2.1.74
   5 CoA + gamma-linolenoyl-CoA + 5 H2O + 5 NAD+ + 2 O2 -> 5 acetyl-CoA + 5 H+ + 2 H2O2 + 5 NADH + octanoyl-CoA  (mitochondria)
   Genes: ACADM or ACADS
   MetaNetX MNXR99326

168. Fatty Acid Beta Oxidation (C18:3->C16:3), Mitochondrial
   CoA + FAD + gamma-linolenoyl-CoA + H2O + NAD+ -> acetyl-CoA + FADH2 + H+ + NADH + 4,7,10-Hexadecatrienoyl Coenzyme A  (mitochondria)
   Genes: ACADVL and HADHA and HADHB
   Evidence: PMID 20195903, 20490924, 17143551

169. Fatty Acid Beta Oxidation (C16:3->C16:4), Mitochondrial
   FAD + 4,7,10-Hexadecatrienoyl Coenzyme A -> FADH2 + 2,4,7,10-Hexadecatetraenoyl Coenzyme A  (mitochondria)
   Genes: ACADVL
   Evidence: PMID 17374501

170. Fatty Acid Beta Oxidation (C16:4->C16:3), Mitochondrial
   H+ + NADPH + 2,4,7,10-Hexadecatetraenoyl Coenzyme A -> NADP+ + 3,7,10-Hexadecatrienoyl Coenzyme A  (mitochondria)
   Genes: DECR1
   Evidence: PMID 7818482

171. Isomerization (C16:3), Mitochondrial
   3,7,10-Hexadecatrienoyl Coenzyme A -> 2,7,10-Hexadecatrienoyl Coenzyme A  (mitochondria)
   Genes: ECI1
   Evidence: PMID 15351645

172. Fatty Acid Beta Oxidation (C16:3->C14:2), Mitochondrial
   CoA + H2O + NAD+ + 2,7,10-Hexadecatrienoyl Coenzyme A -> acetyl-CoA + H+ + NADH + 5,8-Tetradecadienoyl Coenzyme A  (mitochondria)
   Genes: HADHA and HADHB
   Evidence: PMID 20195903, 20490924, 17143551

173. Fatty Acid Beta Oxidation (C14:2->C12:2), Mitochondrial
   CoA + FAD + H2O + NAD+ + 5,8-Tetradecadienoyl Coenzyme A -> acetyl-CoA + FADH2 + H+ + NADH + 3,6-Dodecadienoyl Coenzyme A  (mitochondria)
   Genes: ACADVL and HADHA and HADHB
   Evidence: PMID 20195903, 20490924, 17143551

174. Isomerization (C12:2), Mitochondrial
   3,6-Dodecadienoyl Coenzyme A -> 2,6-Dodecadienoyl Coenzyme A  (mitochondria)
   Genes: ECI1
   Evidence: PMID 15351645

175. Fatty Acid Beta Oxidation (C12:2->C10:1), Mitochondrial
   CoA + H2O + NAD+ + 2,6-Dodecadienoyl Coenzyme A -> 4-cis-decenoyl-CoA + acetyl-CoA + H+ + NADH  (mitochondria)
   Genes: ECHS1 and HADH and ACAA2
   Evidence: PMID 20195903, 20490924, 17143551

176. Acyl Coenzyme A Oxidase, EC 1.3.3.6
   4-cis-decenoyl-CoA + O2 -> 2-trans-4-cis-decadienoyl-CoA + H2O2  (mitochondria)
   Genes: ACOX1
   Evidence: PMID 11356164, 7775433 Closed in the default model.

177. Reduction (C10:2->C10:1), Mitochondrial
   2-trans-4-cis-decadienoyl-CoA + H+ + NADPH -> NADP+ + trans-3-decenoyl-CoA  (mitochondria)
   Genes: DECR1
   Evidence: PMID 7818482

178. Beta Oxidation Fatty Acid, EC 4.2.1.74
   (8Z,11Z,14Z,17Z)-eicosatetraenoyl-CoA + CoA + FAD + H2O + NAD+ -> (6Z,9Z,12Z,15Z)-octadecatetraenoyl-CoA + acetyl-CoA + FADH2 + H+ + NADH  (mitochondria)
   Genes: ACADM or ACADS
   MetaNetX MNXR99341

179. Beta Oxidation of Fatty Acid, EC 4.2.1.74
   (6Z,9Z,12Z,15Z)-octadecatetraenoyl-CoA + 5 CoA + FAD + 5 H2O + 5 NAD+ -> 5 acetyl-CoA + FADH2 + 5 H+ + 5 NADH + octanoyl-CoA  (mitochondria)
   Genes: ACADM or ACADS
   MetaNetX MNXR99330

180. Fatty Acid Beta Oxidation (C18:4->C16:4), Mitochondrial
   (6Z,9Z,12Z,15Z)-octadecatetraenoyl-CoA + CoA + FAD + H2O + NAD+ -> acetyl-CoA + FADH2 + H+ + NADH + 4,7,10,13-Hexadecatetraenoyl Coenzyme A  (mitochondria)
   Genes: ACADVL and HADHA and HADHB
   Evidence: PMID 20195903, 20490924, 17143551

181. Fatty Acid Beta Oxidation (C16:4->C16:5), Mitochondrial
   FAD + 4,7,10,13-Hexadecatetraenoyl Coenzyme A -> FADH2 + 2,4,7,10,13-Hexadecapentaenoyl Coenzyme A  (mitochondria)
   Genes: ACADVL
   Evidence: PMID 17374501

182. Fatty Acid Beta Oxidation (C16:5->C16:4), Mitochondrial
   H+ + NADPH + 2,4,7,10,13-Hexadecapentaenoyl Coenzyme A -> NADP+ + 3,7,10,13-Hexadecatetraenoyl Coenzyme A  (mitochondria)
   Genes: DECR1
   Evidence: PMID 7818482

183. Isomerization (C16:4), Mitochondrial
   3,7,10,13-Hexadecatetraenoyl Coenzyme A -> 2,7,10,13-Hexadecatetraenoyl Coenzyme A  (mitochondria)
   Genes: ECI1
   Evidence: PMID 15351645

184. Fatty Acid Beta Oxidation (C16:4->C14:3), Mitochondrial
   CoA + H2O + NAD+ + 2,7,10,13-Hexadecatetraenoyl Coenzyme A -> acetyl-CoA + H+ + NADH + 5,8,11-Tetradecatrienoyl Coenzyme A  (mitochondria)
   Genes: HADHA and HADHB
   Evidence: PMID 20195903, 20490924, 17143551

185. Beta Oxidation of Long Chain Fatty Acid, EC 4.2.1.74
   (7Z,10Z,13Z,16Z)-docosatetraenoyl-CoA + CoA + FAD + H2O + NAD+ -> acetyl-CoA + arachidonyl-CoA + FADH2 + H+ + NADH  (mitochondria)
   Genes: ACADM or ACADS
   MetaNetX MNXR99349

186. Beta Oxidation of Long Chain Fatty Acid, EC 1.3.99.3
   arachidonyl-CoA + 9 CoA + 5 FAD + 9 H2O + 9 NAD+ -> 10 acetyl-CoA + 5 FADH2 + 9 H+ + 9 NADH  (mitochondria)
   Genes: ACADM or ACADS
   Evidence: PMID 2565344, 3035565
   MetaNetX MNXR99340

187. Beta Oxidation of Long Chain Fatty Acid, EC 4.2.1.74
   (4Z,7Z,10Z,13Z,16Z)-docosapentaenoyl-CoA + CoA + H2O + NAD+ + O2 -> (5Z,8Z,11Z,14Z,17Z)-eicosapentaenoyl-CoA + acetyl-CoA + H+ + H2O2 + NADH  (mitochondria)
   Genes: ACADM or ACADS
   MetaNetX MNXR99352

188. Beta Oxidation of Fatty Acid, EC 4.2.1.74
   (5Z,8Z,11Z,14Z,17Z)-eicosapentaenoyl-CoA + CoA + H2O + NAD+ -> (6Z,9Z,12Z,15Z)-octadecatetraenoyl-CoA + acetyl-CoA + H+ + NADH  (mitochondria)
   Genes: ACADM or ACADS
   MetaNetX MNXR99344

189. Beta Oxidation of Long Chain Fatty Acid, EC 4.2.1.74
   (4Z,7Z,10Z,13Z,16Z,19Z)-docosahexaenoyl-CoA + CoA + H2O + NAD+ -> (5Z,8Z,11Z,14Z,17Z)-eicosapentaenoyl-CoA + acetyl-CoA + H+ + NADH  (mitochondria)
   Genes: ACADM or ACADS
   Evidence: PMID 2565344, 3035565
   MetaNetX MNXR99356

190. Beta Oxidation of Long Chain Fatty Acid, EC 4.2.1.74
   (15Z)-tetracosenoyl-CoA + 3 CoA + 3 H2O + 3 NAD+ + 3 O2 -> 3 acetyl-CoA + 3 H+ + 3 H2O2 + 3 NADH + oleoyl-CoA  (peroxisome)
   Genes: (ACAA1 and HSD17B4 and ACOX1) or (ACAA1 and EHHADH and ACOX1)
   MetaNetX MNXR99361

191. Acetyl Coenzyme A C-Acyltransferase, EC 2.3.1.16
   3-oxo-all-cis-6,9,12,15,18-tetracosapentaenoyl-CoA + CoA + 2 H+ <-> acetyl-CoA + (7Z,10Z,13Z,16Z)-docosatetraenoyl-CoA  (peroxisome)
   Genes: ACAA1
   Evidence: PMID 11734209

192. Beta Oxidation of Long Chain Fatty Acid, EC 4.2.1.74
   CoA + H2O + NAD+ + O2 + (7Z,10Z,13Z,16Z)-docosatetraenoyl-CoA -> acetyl-CoA + arachidonyl-CoA + H+ + H2O2 + NADH  (peroxisome)
   Genes: (ACAA1 and HSD17B4 and ACOX1) or (ACAA1 and EHHADH and ACOX1)
   MetaNetX MNXR99350

193. Palmitoyl Coenzyme A:L-Carnitine O-Palmitoyltransferase, EC 2.3.1.21
   arachidonyl-CoA + L-carnitine -> CoA + arachidonyl-carnitine  (peroxisome)
   Genes: CPT1A and CPT2
   Evidence: PMID 1735445, 1988962, 2355017, 6361812, 7892212
   MetaNetX MNXR96400

194. Beta Oxidation of Long Chain Fatty Acid, EC 4.2.1.74
   (9Z,12Z,15Z,18Z)-tetracosatetraenoyl-CoA + CoA + H2O + NAD+ + O2 -> acetyl-CoA + H+ + H2O2 + NADH + (7Z,10Z,13Z,16Z)-docosatetraenoyl-CoA  (peroxisome)
   Genes: (ACAA1 and HSD17B4 and ACOX1) or (ACAA1 and EHHADH and ACOX1)
   MetaNetX MNXR99363

195. Beta Oxidation of Long Chain Fatty Acid, EC 4.2.1.74
   (9Z,12Z,15Z,18Z,21Z)-tetracosapentaenoyl-CoA + CoA + H2O + NAD+ + O2 -> acetyl-CoA + H+ + H2O2 + NADH + (7Z,10Z,13Z,16Z,19Z)-docosapentaenoyl-CoA  (peroxisome)
   Genes: (ACAA1 and HSD17B4 and ACOX1) or (ACAA1 and EHHADH and ACOX1)
   MetaNetX MNXR99364

196. Beta Oxidation of Long Chain Fatty Acid, EC 4.2.1.74
   (6Z,9Z,12Z,15Z,18Z)-tetracosapentaenoyl-CoA + CoA + H2O + NAD+ + O2 -> (4Z,7Z,10Z,13Z,16Z)-docosapentaenoyl-CoA + acetyl-CoA + H+ + H2O2 + NADH  (peroxisome)
   Genes: (ACAA1 and HSD17B4 and ACOX1) or (ACAA1 and EHHADH and ACOX1)
   MetaNetX MNXR99365

197. Beta Oxidation of Long Chain Fatty Acid, EC 4.2.1.74
   (4Z,7Z,10Z,13Z,16Z)-docosapentaenoyl-CoA + CoA + H2O + NAD+ + O2 -> acetyl-CoA + H+ + H2O2 + NADH + (5Z,8Z,11Z,14Z,17Z)-eicosapentaenoyl-CoA  (peroxisome)
   Genes: (ACAA1 and HSD17B4 and ACOX1) or (ACAA1 and EHHADH and ACOX1)
   MetaNetX MNXR99352

198. Beta Oxidation of Long Chain Fatty Acid, EC 4.2.1.74
   CoA + H2O + NAD+ + (5Z,8Z,11Z,14Z,17Z)-eicosapentaenoyl-CoA -> acetyl-CoA + H+ + NADH + (6Z,9Z,12Z,15Z)-octadecatetraenoyl-CoA  (peroxisome)
   Genes: (ACAA1 and EHHADH and ACOX1) or (ACAA1 and HSD17B4 and ACOX1)
   MetaNetX MNXR99344

199. Beta Oxidation of Long Chain Fatty Acid, EC 4.2.1.74
   5 CoA + 5 H2O + 5 NAD+ + O2 + (6Z,9Z,12Z,15Z)-octadecatetraenoyl-CoA -> 5 acetyl-CoA + 5 H+ + H2O2 + 5 NADH + octanoyl-CoA  (peroxisome)
   Genes: (ACAA1 and HSD17B4 and ACOX1) or (ACAA1 and EHHADH and ACOX1)
   MetaNetX MNXR99331

200. Fatty Acid Beta Oxidation (C8->C6), Peroxisomal
   CoA + H2O + NAD+ + O2 + octanoyl-CoA -> acetyl-CoA + H+ + H2O2 + hexanoyl-CoA + NADH  (peroxisome)
   Genes: ACAA1 and EHHADH and HSD17B4 and ACOX1
   Evidence: PMID 11411544

201. Fatty Acid Beta Oxidation (C6->C4), Peroxisomal
   CoA + H2O + hexanoyl-CoA + NAD+ + O2 -> acetyl-CoA + butyryl-CoA + H+ + H2O2 + NADH  (peroxisome)
   Genes: ACAA1 and EHHADH and HSD17B4 and ACOX1
   Evidence: PMID 11356164

202. Acylcoa Hydrolase, Peroxisome
   H2O + hexanoyl-CoA -> CoA + H+ + Hexanoate (N-C6:0)  (peroxisome) Closed in the default model.

203. Fatty Acid Beta Oxidation (C18:4->C16:4), Peroxisomal
   CoA + H2O + NAD+ + O2 + (6Z,9Z,12Z,15Z)-octadecatetraenoyl-CoA -> acetyl-CoA + H+ + H2O2 + NADH + 4,7,10,13-Hexadecatetraenoyl Coenzyme A  (peroxisome)
   Genes: ACAA1 and EHHADH and HSD17B4 and ACOX1
   Evidence: PMID 20558530

204. Fatty Acid Beta Oxidation (C16:4->C16:5), Peroxisomal
   O2 + 4,7,10,13-Hexadecatetraenoyl Coenzyme A -> H2O2 + 2,4,7,10,13-Hexadecapentaenoyl Coenzyme A  (peroxisome)
   Genes: ACOX1
   Evidence: PMID 18536048, 17458872

205. Fatty Acid Beta Oxidation (C16:5->C16:4), Peroxisomal
   H+ + NADPH + 2,4,7,10,13-Hexadecapentaenoyl Coenzyme A -> NADP+ + 3,7,10,13-Hexadecatetraenoyl Coenzyme A  (peroxisome)
   Genes: DECR2
   Evidence: PMID 11514237

206. Isomerization (C16:4), Peroxisomal
   3,7,10,13-Hexadecatetraenoyl Coenzyme A -> 2,7,10,13-Hexadecatetraenoyl Coenzyme A  (peroxisome)
   Genes: EHHADH or ECI2
   Evidence: PMID 1495956, 2303409, 10419495, 3582650

207. Fatty Acid Beta Oxidation (C16:4->C14:3), Peroxisomal
   CoA + H2O + NAD+ + 2,7,10,13-Hexadecatetraenoyl Coenzyme A -> acetyl-CoA + H+ + NADH + 5,8,11-Tetradecatrienoyl Coenzyme A  (peroxisome)
   Genes: ACAA1 and EHHADH and HSD17B4
   Evidence: PMID 7876265, 20558530

208. Fatty Acid Beta Oxidation (C14:3->C12:3), Peroxisomal
   CoA + H2O + NAD+ + O2 + 5,8,11-Tetradecatrienoyl Coenzyme A -> acetyl-CoA + H+ + H2O2 + NADH + 3,6,9-Dodecatrienoyl Coenzyme A  (peroxisome)
   Genes: ACAA1 and EHHADH and HSD17B4 and ACOX1
   Evidence: PMID 20558530

209. Isomerization (C12:3), Peroxisomal
   3,6,9-Dodecatrienoyl Coenzyme A -> 2,6,9-Dodecatrienoyl Coenzyme A  (peroxisome)
   Genes: EHHADH or ECI2
   Evidence: PMID 1495956, 2303409, 10419495, 3582650

210. Fatty Acid Beta Oxidation (C12:3->C10:2), Peroxisomal
   CoA + H2O + NAD+ + 2,6,9-Dodecatrienoyl Coenzyme A -> acetyl-CoA + H+ + NADH + 4,7-Decadienoyl Coenzyme A  (peroxisome)
   Genes: ACAA1 and EHHADH and HSD17B4
   Evidence: PMID 20558530, 20064629

211. Fatty Acid Beta Oxidation (C10:2->C10:3), Peroxisomal
   O2 + 4,7-Decadienoyl Coenzyme A -> H2O2 + 2,4,7-Decatrienoyl Coenzyme A  (peroxisome)
   Genes: ACOX1
   Evidence: PMID 18536048, 17458872

212. Fatty Acid Beta Oxidation (C10:3->C10:2), Peroxisomal
   H+ + NADPH + 2,4,7-Decatrienoyl Coenzyme A -> NADP+ + 3,7-Decadienoyl Coenzyme A  (peroxisome)
   Genes: DECR2
   Evidence: PMID 11514237

213. Isomerization (C10:2), Peroxisomal
   3,7-Decadienoyl Coenzyme A -> 2,7-Decadienoyl Coenzyme A  (peroxisome)
   Genes: EHHADH or ECI2
   Evidence: PMID 1495956, 2303409, 10419495, 3582650

214. Fatty Acid Beta Oxidation (C10:2->C8:1), Peroxisomal
   CoA + H2O + NAD+ + 2,7-Decadienoyl Coenzyme A -> acetyl-CoA + H+ + NADH + 5-Octenoyl Coenzyme A  (peroxisome)
   Genes: ACAA1 and EHHADH and HSD17B4
   Evidence: PMID 20558530

215. Fatty Acid Beta Oxidation (C8:1->C6:1), Peroxisomal
   CoA + H2O + NAD+ + O2 + 5-Octenoyl Coenzyme A -> acetyl-CoA + H+ + H2O2 + NADH + 3-Hexenoyl Coenzyme A  (peroxisome)
   Genes: ACAA1 and EHHADH and HSD17B4 and ACOX1
   Evidence: PMID 20558530

216. Isomerization (C6:1), Peroxisomal
   3-Hexenoyl Coenzyme A -> (2E)-hexenoyl-CoA  (peroxisome)
   Genes: EHHADH or ECI2
   Evidence: PMID 1495956, 2303409, 10419495, 3582650

217. Fatty Acid Beta Oxidation (C6:1->C4:0), Peroxisomal
   (2E)-hexenoyl-CoA + CoA + H2O + NAD+ -> acetyl-CoA + butyryl-CoA + H+ + NADH  (peroxisome)
   Genes: ACAA1 and EHHADH and HSD17B4
   Evidence: PMID 20064629

218. Fatty Acid Beta Oxidation (C22:5->C22:6), Peroxisomal
   (4Z,7Z,10Z,13Z,16Z)-docosapentaenoyl-CoA + O2 -> H2O2 + 2,4,7,10,13,16-Docosahexenoyl Coenzyme A  (peroxisome)
   Genes: ACOX1
   Evidence: PMID 18536048, 17458872

219. Fatty Acid Beta Oxidation (C22:6->C22:5), Peroxisomal
   H+ + NADPH + 2,4,7,10,13,16-Docosahexenoyl Coenzyme A -> NADP+ + 3,7,10,13,16-Docosapentenoyl Coenzyme A  (peroxisome)
   Genes: DECR2
   Evidence: PMID 11514237

220. Isomerization (C22:5), Peroxisomal
   3,7,10,13,16-Docosapentenoyl Coenzyme A -> 2,7,10,13,16-Docosapentenoyl Coenzyme A  (peroxisome)
   Genes: EHHADH or ECI2
   Evidence: PMID 1495956, 2303409, 10419495, 3582650

221. Fatty Acid Beta Oxidation (C22:5->C20:4), Peroxisomal
   CoA + H2O + NAD+ + 2,7,10,13,16-Docosapentenoyl Coenzyme A -> acetyl-CoA + H+ + NADH + 5,8,11,14-Eicosatetraenoyl Coenzyme A  (peroxisome)
   Genes: ACAA1 and EHHADH and HSD17B4
   Evidence: PMID 20064629

222. Fatty Acid Beta Oxidation (C20:4->C20:5), Peroxisomal
   O2 + 5,8,11,14-Eicosatetraenoyl Coenzyme A -> H2O2 + 2,5,8,11,14-Eicosapentaenoyl Coenzyme A  (peroxisome)
   Genes: ACOX1
   Evidence: PMID 18536048, 17458872

223. Fatty Acid Beta Oxidation (C20:5->C18:4), Peroxisomal
   CoA + H2O + NAD+ + 2,5,8,11,14-Eicosapentaenoyl Coenzyme A -> acetyl-CoA + H+ + NADH + 3,6,9,12-Octadecatetraenoyl Coenzyme A  (peroxisome)
   Genes: ACAA1 and EHHADH and HSD17B4
   Evidence: PMID 20064629

224. Isomerization (C18:4), Peroxisomal
   3,6,9,12-Octadecatetraenoyl Coenzyme A -> 2,6,9,12-Octadecatetraenoyl Coenzyme A  (peroxisome)
   Genes: EHHADH or ECI2
   Evidence: PMID 1495956, 2303409, 10419495, 3582650

225. Fatty Acid Beta Oxidation (C18:4->C16:3), Peroxisomal
   CoA + H2O + NAD+ + 2,6,9,12-Octadecatetraenoyl Coenzyme A -> acetyl-CoA + H+ + NADH + 4,7,10-Hexadecatrienoyl Coenzyme A  (peroxisome)
   Genes: ACAA1 and EHHADH and HSD17B4
   Evidence: PMID 20064629

226. Fatty Acid Beta Oxidation (C16:3->C16:4), Peroxisomal
   O2 + 4,7,10-Hexadecatrienoyl Coenzyme A -> H2O2 + 2,4,7,10-Hexadecatetraenoyl Coenzyme A  (peroxisome)
   Genes: ACOX1
   Evidence: PMID 18536048, 17458872

227. Fatty Acid Beta Oxidation (C16:4->C16:3), Peroxisomal
   H+ + NADPH + 2,4,7,10-Hexadecatetraenoyl Coenzyme A -> NADP+ + 3,7,10-Hexadecatrienoyl Coenzyme A  (peroxisome)
   Genes: DECR2
   Evidence: PMID 11514237

228. Isomerization (C16:3), Peroxisomal
   3,7,10-Hexadecatrienoyl Coenzyme A -> 2,7,10-Hexadecatrienoyl Coenzyme A  (peroxisome)
   Genes: EHHADH or ECI2
   Evidence: PMID 1495956, 2303409, 10419495, 3582650

229. Fatty Acid Beta Oxidation (C16:3->C14:2), Peroxisomal
   CoA + H2O + NAD+ + 2,7,10-Hexadecatrienoyl Coenzyme A -> acetyl-CoA + H+ + NADH + 5,8-Tetradecadienoyl Coenzyme A  (peroxisome)
   Genes: ACAA1 and EHHADH and HSD17B4
   Evidence: PMID 20558530

230. Fatty Acid Beta Oxidation (C14:2->C12:2), Peroxisomal
   CoA + H2O + NAD+ + O2 + 5,8-Tetradecadienoyl Coenzyme A -> acetyl-CoA + H+ + H2O2 + NADH + 3,6-Dodecadienoyl Coenzyme A  (peroxisome)
   Genes: ACAA1 and EHHADH and HSD17B4 and ACOX1
   Evidence: PMID 20558530

231. Isomerization (C12:2), Peroxisomal
   3,6-Dodecadienoyl Coenzyme A -> 2,6-Dodecadienoyl Coenzyme A  (peroxisome)
   Genes: EHHADH or ECI2
   Evidence: PMID 1495956, 2303409, 10419495, 3582650

232. Fatty Acid Beta Oxidation (C12:2->C10:1), Peroxisomal
   CoA + H2O + NAD+ + 2,6-Dodecadienoyl Coenzyme A -> 4-cis-decenoyl-CoA + acetyl-CoA + H+ + NADH  (peroxisome)
   Genes: ACAA1 and EHHADH and HSD17B4
   Evidence: PMID 20558530

233. RE1519X, EC 1.3.99.13
   4-cis-decenoyl-CoA + FAD -> 2-trans-4-cis-decadienoyl-CoA + FADH2  (peroxisome)
   Genes: ACOX3 or ACOX1
   Evidence: PMID 10407780, 11356167, 8973539

234. Fatty Acid Beta Oxidation (C10:2->C10:1), Peroxisomal
   2-trans-4-cis-decadienoyl-CoA + H+ + NADPH -> NADP+ + trans-3-decenoyl-CoA  (peroxisome)
   Genes: DECR2
   Evidence: PMID 11514237 Closed in the default model.

235. Fatty Acid Beta Oxidation (C10:1->C10:2), Peroxisomal
   4-cis-decenoyl-CoA + O2 -> 2-trans-4-cis-decadienoyl-CoA + H2O2  (peroxisome)
   Genes: ACOX1
   Evidence: PMID 18536048, 17458872 Closed in the default model.

236. Beta Oxidation of Long Chain Fatty Acid, EC 4.2.1.74
   (6Z,9Z,12Z,15Z,18Z,21Z)-tetracosahexaenoyl-CoA + CoA + H2O + NAD+ + O2 -> (4Z,7Z,10Z,13Z,16Z,19Z)-docosahexaenoyl-CoA + acetyl-CoA + H+ + H2O2 + NADH  (peroxisome)
   Genes: (ACAA1 and HSD17B4 and ACOX1) or (ACAA1 and EHHADH and ACOX1)
   MetaNetX MNXR99366

237. Beta Oxidation of Long Chain Fatty Acid, EC 4.2.1.74
   (4Z,7Z,10Z,13Z,16Z,19Z)-docosahexaenoyl-CoA + CoA + H2O + NAD+ -> acetyl-CoA + H+ + NADH + (5Z,8Z,11Z,14Z,17Z)-eicosapentaenoyl-CoA  (peroxisome)
   Genes: (ACAA1 and HSD17B4 and ACOX1) or (ACAA1 and EHHADH and ACOX1)
   MetaNetX MNXR99356

238. Beta Oxidation of Long Chain Fatty Acid, EC 4.2.1.74
   CoA + H2O + hexacosanoyl-CoA + NAD+ + O2 -> acetyl-CoA + H+ + H2O2 + NADH + tetracosanoyl-CoA  (peroxisome)
   Genes: (ACAA1 and HSD17B4 and ACOX1) or (ACAA1 and EHHADH and ACOX1)
   MetaNetX MNXR99367

239. Beta Oxidation of Long Chain Fatty Acid, EC 4.2.1.74
   2 CoA + 2 H2O + 2 NAD+ + 2 O2 + tetracosanoyl-CoA -> 2 acetyl-CoA + eicosanoyl-CoA + 2 H+ + 2 H2O2 + 2 NADH  (peroxisome)
   Genes: (ACAA1 and HSD17B4 and ACOX1) or (ACAA1 and EHHADH and ACOX1)
   MetaNetX MNXR99359

240. Beta Oxidation of Long Chain Fatty Acid, EC 4.2.1.74
   CoA + eicosanoyl-CoA + H2O + NAD+ + O2 -> acetyl-CoA + H+ + H2O2 + NADH + stearoyl-CoA  (peroxisome)
   Genes: (ACAA1 and HSD17B4 and ACOX1) or (ACAA1 and EHHADH and ACOX1)
   MetaNetX MNXR99337

241. Beta Oxidation of Long Chain Fatty Acid, EC 2.3.1.16
   CoA + H2O + NAD+ + O2 + stearoyl-CoA -> acetyl-CoA + H+ + H2O2 + NADH + palmitoyl-CoA  (peroxisome)
   Genes: (ACAA1 and HSD17B4 and ACOX1) or (ACAA1 and EHHADH and ACOX1)
   MetaNetX MNXR99314

242. Beta Oxidation of Long Chain Fatty Acid, EC 4.2.1.74
   4 CoA + 4 H2O + 4 NAD+ + 4 O2 + palmitoyl-CoA -> 4 acetyl-CoA + 4 H+ + 4 H2O2 + 4 NADH + octanoyl-CoA  (peroxisome)
   Genes: (ACAA1 and HSD17B4 and ACOX1) or (ACAA1 and EHHADH and ACOX1)
   MetaNetX MNXR99298

243. Palmitoyl Coenzyme A:L-Carnitine O-Palmitoyltransferase, EC 2.3.1.21
   L-carnitine + palmitoyl-CoA -> CoA + L-palmitoylcarnitine  (peroxisome)
   Genes: CPT1A and CPT2
   Evidence: PMID 1735445, 1988962, 2355017, 6361812, 7892212
   MetaNetX MNXR96384 Closed in the default model.

244. Fatty Acid Beta Oxidation (C16->C14), Peroxisomal
   CoA + H2O + NAD+ + O2 + palmitoyl-CoA -> acetyl-CoA + H+ + H2O2 + myristoyl-CoA + NADH  (peroxisome)
   Genes: ACAA1 and EHHADH and HSD17B4 and ACOX1
   Evidence: PMID 11411544, 7876265
   MetaNetX MNXR99296

245. Fatty Acid Beta Oxidation (C14->C12), Peroxisomal
   CoA + H2O + myristoyl-CoA + NAD+ + O2 -> acetyl-CoA + H+ + H2O2 + lauroyl-CoA + NADH  (peroxisome)
   Genes: ACAA1 and EHHADH and HSD17B4 and ACOX1
   Evidence: PMID 11411544
   MetaNetX MNXR99283

246. Fatty Acid Beta Oxidation (C12->C10), Peroxisomal
   CoA + H2O + lauroyl-CoA + NAD+ + O2 -> acetyl-CoA + decanoyl-CoA + H+ + H2O2 + NADH  (peroxisome)
   Genes: ACAA1 and EHHADH and HSD17B4 and ACOX1
   Evidence: PMID 11411544
   MetaNetX MNXR99274

247. Fatty Acid Beta Oxidation (C10->C8), Peroxisomal
   CoA + decanoyl-CoA + H2O + NAD+ + O2 -> acetyl-CoA + H+ + H2O2 + NADH + octanoyl-CoA  (peroxisome)
   Genes: ACAA1 and EHHADH and HSD17B4 and ACOX1
   Evidence: PMID 11411544
   MetaNetX MNXR99263

248. Fatty Acid Beta Oxidation (C24->C22), Peroxisomal
   CoA + H2O + NAD+ + O2 + tetracosanoyl-CoA -> acetyl-CoA + docosanoyl-CoA + H+ + H2O2 + NADH  (peroxisome)
   Genes: ACAA1 and EHHADH and HSD17B4 and ACOX1
   Evidence: PMID 2117919

249. Fatty Acid Beta Oxidation (C22->C20), Peroxisomal
   CoA + docosanoyl-CoA + H2O + NAD+ + O2 -> acetyl-CoA + eicosanoyl-CoA + H+ + H2O2 + NADH  (peroxisome)
   Genes: ACAA1 and EHHADH and HSD17B4 and ACOX1
   Evidence: PMID 11124748

250. Heptadecanoate Transport into the Mitochondria, EC 1.1.1.88
   heptadecanoylcarnitine [cytosol] -> heptadecanoylcarnitine [mitochondria]
   Genes: SLC25A20
   Evidence: PMID 14598172
   MetaNetX MNXR100687 Closed in the default model.

251. Lecithin-Cholesterol Acyltransferase, EC 2.3.1.43
   cholesterol + PC-LD pool -> cholesterol-ester pool + 2-lysolecithin pool  (extracellular)
   Genes: LCAT
   Evidence: PMID 11435418, 11966470
   MetaNetX MNXR101020

252. Transport into the Mitochondria (Carnitine), EC 4.4.1.5
   (6Z,9Z)-octadecadienoylcarnitine [cytosol] -> (6Z,9Z)-octadecadienoylcarnitine [mitochondria]
   Genes: SLC25A20
   MetaNetX MNXR101102 Closed in the default model.

253. Transport into the Mitochondria (Carnitine)
   linoleic-carnitine [cytosol] -> linoleic-carnitine [mitochondria]
   Genes: SLC25A20
   MetaNetX MNXR101106 Closed in the default model.

254. Transport into the Mitochondria (Carnitine)
   gamma-linolenoylcarnitine [cytosol] -> gamma-linolenoylcarnitine [mitochondria]
   Genes: SLC25A20
   MetaNetX MNXR101113 Closed in the default model.

255. Transport into the Cytosol from Peroxisome (Carnitine)
   O-propanoylcarnitine [peroxisome] -> O-propanoylcarnitine [cytosol]
   Evidence: PMID 7654220
   MetaNetX MNXR102418 Closed in the default model.

256. Transport into the Mitochondria from Cytosol (Carnitine)
   O-propanoylcarnitine [cytosol] <-> O-propanoylcarnitine [mitochondria]
   Genes: SLC25A20
   Evidence: PMID 7654220
   MetaNetX MNXR102418

257. Pentadecanoate Transport into the Mitochondria, EC 4.2.1.17
   pentadecanoylcarnitine [cytosol] -> pentadecanoylcarnitine [mitochondria]
   Genes: SLC25A20
   Evidence: PMID 14598172
   MetaNetX MNXR103324 Closed in the default model.

258. Transport into the Mitochondria (Carnitine), EC 2.4.99.7
   (6Z,9Z,12Z,15Z)-octadecatetraenoylcarnitine [cytosol] <-> (6Z,9Z,12Z,15Z)-octadecatetraenoylcarnitine [mitochondria]
   Genes: SLC25A20
   MetaNetX MNXR104603

259. Transport into the Mitochondria (Carnitine)
   (9Z,12Z,15Z,18Z,21Z)-tetracosapentaenoylcarnitine [cytosol] <-> (9Z,12Z,15Z,18Z,21Z)-tetracosapentaenoylcarnitine [mitochondria]
   Genes: SLC25A20
   MetaNetX MNXR104786

260. Transport into the Mitochondria (Carnitine), EC 3.6.1.15
   (6Z,9Z,12Z,15Z,18Z)-tetracosapentaenoylcarnitine [cytosol] <-> (6Z,9Z,12Z,15Z,18Z)-tetracosapentaenoylcarnitine [mitochondria]
   Genes: SLC25A20
   MetaNetX MNXR104790

261. Transport into the Mitochondria (Carnitine)
   (9Z,12Z,15Z,18Z)-tetracosatetraenoylcarnitine [cytosol] <-> (9Z,12Z,15Z,18Z)-tetracosatetraenoylcarnitine [mitochondria]
   Genes: SLC25A20
   MetaNetX MNXR104794

262. Transport into the Mitochondria (Carnitine), EC 1.11.1.7
   (5Z,8Z,11Z,14Z,17Z)-eicosapentaenoylcarnitine [cytosol] <-> (5Z,8Z,11Z,14Z,17Z)-eicosapentaenoylcarnitine [mitochondria]
   Genes: SLC25A20
   MetaNetX MNXR104904

263. Transport into the Mitochondria (Carnitine), EC 2.7.1.28
   tetradecenoylcarnitine(5) [cytosol] <-> tetradecenoylcarnitine(5) [mitochondria]
   Genes: SLC25A20
   MetaNetX MNXR104751

264. Palmitoyl Coenzyme A:L-Carnitine O-Palmitoyltransferase, EC 2.3.1.21
   L-carnitine + linoleoyl-CoA -> CoA + linoleic-carnitine  (peroxisome)
   Genes: CPT1A and CPT2
   Evidence: PMID 1735445, 1988962, 2355017, 6361812, 7892212
   MetaNetX MNXR101105 Closed in the default model.

265. Long-Chain-Fatty-Acid---Coa Ligase, EC 6.2.1.3
   ATP + CoA + palmitolate -> AMP + PPi + (2E)-hexadecenoyl-CoA  (endoplasmic reticulum)
   Genes: ACSL4 or ACSL3 or ACSBG2 or SLC27A2 or ACSL1 or ACSL6 or ACSL5
   Evidence: PMID 8584017
   MetaNetX MNXR105452 Closed in the default model.

266. Long-Chain-Fatty-Acid---Coa Ligase, EC 6.2.1.3
   ATP + CoA + palmitolate -> AMP + PPi + (2E)-hexadecenoyl-CoA  (cytosol)
   Genes: ACSL4 or ACSL3 or ACSBG2 or SLC27A2 or ACSL1 or ACSL6 or ACSL5
   Evidence: PMID 8584017
   MetaNetX MNXR105452 Closed in the default model.

267. Long-Chain-Fatty-Acid---Coa Ligase, EC 6.2.1.3
   ATP + CoA + 8 H+ + stearidonic acid -> AMP + PPi + stearoyl-CoA  (endoplasmic reticulum)
   Genes: ACSL4 or ACSL3 or ACSBG2 or SLC27A2 or ACSL1 or ACSL6 or ACSL5
   Evidence: PMID 8584017

268. Long-Chain-Fatty-Acid---Coa Ligase, EC 6.2.1.3
   ATP + CoA + linolenate -> AMP + gamma-linolenoyl-CoA + PPi  (endoplasmic reticulum)
   Genes: ACSL4 or ACSL3 or ACSBG2 or SLC27A2 or ACSL1 or ACSL6 or ACSL5
   Evidence: PMID 8584017
   MetaNetX MNXR105453 Closed in the default model.

269. Long-Chain-Acyl Coenzyme A Dehydrogenase, EC 2.3.1.86
   3-oxooleoyl-CoA + CoA -> acetyl-CoA + palmitoleoyl-CoA  (mitochondria)
   Genes: (HADHB and ACAA2) or (ACAA1 and HADHB)

270. RE1516X, EC 1.3.99.13
   FAD + linoleoyl-CoA -> FADH2 + trans,cis,cis-2,9,12-octadecatrienoyl-CoA  (peroxisome)
   Genes: ACOX3 or ACOX1
   Evidence: PMID 10407780, 11356167, 8973539 Closed in the default model.

271. RE1517X, EC 1.3.99.13
   cis,cis-palmito-7,10-dienoyl-CoA + FAD -> FADH2 + trans,cis,cis-2,7,10-hexadecatrienoyl-CoA  (peroxisome)
   Genes: ACOX3 or ACOX1
   Evidence: PMID 10407780, 11356167, 8973539 Closed in the default model.

272. RE1518X, EC 1.3.99.13
   cis,cis-myristo-5,8-dienoyl-CoA + FAD -> FADH2 + trans-2-cis,cis-5,8-tetradecatrienoyl-CoA  (peroxisome)
   Genes: ACOX3 or ACOX1
   Evidence: PMID 10407780, 11356167, 8973539 Closed in the default model.

273. Long-Chain-Fatty-Acid- Coenzyme A Ligase, EC 6.2.1.3
   ATP + CoA + palmitolate -> AMP + palmitoleoyl-CoA + PPi  (mitochondria)
   Genes: ACSL4 or ACSL3 or ACSL1 or ACSL6 or ACSL5
   Evidence: PMID 10479480, 9784915 Closed in the default model.

274. RE2913X, EC 1.3.99.3
   FAD + palmitoleoyl-CoA -> FADH2 + trans,cis-hexadeca-2,9-dienoyl-CoA  (peroxisome)
   Genes: ACOX3 or ACOX1
   Evidence: PMID 1047780, 11135616, 8973539 Closed in the default model.

275. RE2914X, EC 1.3.99.3
   (7Z)-tetradecenoyl-CoA + FAD -> FADH2 + trans,cis-myristo-2,7-dienoyl-CoA  (peroxisome)
   Genes: ACOX3 or ACOX1
   Evidence: PMID 1047780, 11135616, 8973539 Closed in the default model.

276. Acyl Coenzyme A Oxidase, EC 1.3.3.6
   cis,cis-myristo-5,8-dienoyl-CoA + O2 -> H2O2 + trans-2-cis,cis-5,8-tetradecatrienoyl-CoA  (mitochondria)
   Genes: ACOX1
   Evidence: PMID 10407780, 7775433 Closed in the default model.

277. Dodecenoyl Coenzyme A Isomerase, EC 5.3.3.8
   trans-2-cis,cis-5,8-tetradecatrienoyl-CoA <-> (3E,5Z,8Z)-Tetradecatrienoyl Coenzyme A  (mitochondria)
   Genes: EHHADH or ECI1 or ECI2
   Evidence: PMID 10407780, 7775433

278. RE3000M, EC 2.3.1.16
   (3E,5Z,8Z)-Tetradecatrienoyl Coenzyme A <-> Trans-2-Cis,Cis-4,8-Tetradecatrienoyl Coenzyme A  (mitochondria)
   Genes: ECH1
   Evidence: PMID 10407780, 7775433

279. 2,4-Dienoyl Coenzyme A Reductase (NADPH), EC 1.3.1.34
   H+ + NADPH + Trans-2-Cis,Cis-4,8-Tetradecatrienoyl Coenzyme A <-> NADP+ + Trans-3-Cis-8-Tetradecadienoyl Coenzyme A  (mitochondria)
   Genes: DECR1
   Evidence: PMID 10407780, 7775433

280. Dodecenoyl Coenzyme A Isomerase, EC 5.3.3.8
   Trans-2-Cis-8-Tetradecadienoyl Coenzyme A <-> Trans-3-Cis-8-Tetradecadienoyl Coenzyme A  (mitochondria)
   Genes: EHHADH or ECI1 or ECI2
   Evidence: PMID 10407780, 7775433

281. Enoyl Coenzyme A Hydratase, EC 4.2.1.17
   H2O + Trans-2-Cis-8-Tetradecadienoyl Coenzyme A <-> (3S)-3-Hydroxy-Cis-8-Tetradecenoyl Coenzyme A  (mitochondria)
   Genes: HADHA or EHHADH or ECHS1 or HADHB
   Evidence: PMID 10407780, 7775433

282. 3-Hydroxyacyl Coenzyme A Dehydrogenase, EC 1.1.1.35
   NAD+ + (3S)-3-Hydroxy-Cis-8-Tetradecenoyl Coenzyme A <-> H+ + NADH + 3-Oxo-Cis-8-Tetradecenoyl Coenzyme A  (mitochondria)
   Genes: HSD17B10 or EHHADH or HSD17B4 or HADH
   Evidence: PMID 10407780, 7775433

283. Phytanate- Coenzyme A Ligase, EC 6.2.1.24
   ATP + CoA + phytanic acid <-> AMP + PPi + 3(S)-Phytanoyl Coenzyme A  (peroxisome)
   Genes: SLC27A2
   Evidence: PMID 11356164

284. Phytanoyl Coenzyme A Dioxygenase, EC 1.14.11.18
   AKG + O2 + 3(S)-Phytanoyl Coenzyme A -> CO2 + succinate + 3(S)-2-Hydroxyphytanoyl Coenzyme A  (peroxisome)
   Genes: PHYH
   Evidence: PMID 8954107

285. RE3072X, EC 1.2.1.3
   3(S)-2-Hydroxyphytanoyl Coenzyme A <-> 2(S)-pristanal + formyl-CoA  (peroxisome)
   Genes: HACL1
   Evidence: PMID 10468558

286. Long-Chain-Aldehyde Dehydrogenase, EC 1.2.1.48
   2(S)-pristanal + H2O + NAD+ -> 2 H+ + NADH + pristanic acid  (peroxisome)
   Evidence: PMID 11356164, 9662422
   MetaNetX MNXR95747 Closed in the default model.

287. Long-Chain-Fatty-Acid- Coenzyme A Ligase, EC 6.2.1.3
   ATP + CoA + pristanic acid -> (2S)-pristanoyl-CoA + AMP + PPi  (peroxisome)
   Genes: ACSL4 or ACSL3 or SLC27A2 or ACSL1 or ACSL6 or ACSL5
   Evidence: PMID 11060359, 11356164 Closed in the default model.

288. Fatty Acid Activation (C15), Peroxisomal
   ATP + CoA + pristanic acid -> AMP + PPi + Pristanoyl Coenzyme A  (peroxisome)
   Genes: SLC27A2
   Evidence: PMID 11591435, 10198260
   MetaNetX MNXR99180

289. Peroxisomal Lumped Long Chain Fatty Acid Oxidation, EC 3.1.4.17
   3 CoA + 3 H2O + 3 NAD+ + 2 O2 + Pristanoyl Coenzyme A -> acetyl-CoA + 5 H+ + 2 H2O2 + 3 NADH + 2 propanoyl-CoA + 4,8-Dimethylnonanoyl Coenzyme A  (peroxisome)
   Genes: ACAA1 and ACOX3 and EHHADH and HSD17B4
   Evidence: PMID 11591435, 12814641, 15599942, 1679347, 7487879, 8188243
   MetaNetX MNXR102497

290. Carnitine Dimethyl Nonanoyl Transferase, Revsible, Peroxisomal, EC 2.3.1.7
   L-carnitine + 4,8-Dimethylnonanoyl Coenzyme A <-> CoA + 4,8-dimethylnonanoylcarnitine  (peroxisome)
   Genes: CROT or CRAT
   Evidence: PMID 15464416, 7829107
   MetaNetX MNXR96377

291. Peroxisomal Acyl Coenzyme A Thioesterase
   H2O + Pristanoyl Coenzyme A -> CoA + H+ + pristanic acid  (peroxisome)
   Genes: ACOT2
   Evidence: PMID 10944470
   MetaNetX MNXR103327 Closed in the default model.

292. Fatty Acid Beta Oxidation (C15Br->C13Br), Peroxisomal
   CoA + H2O + NAD+ + O2 + Pristanoyl Coenzyme A -> 4,8,12-trimethyltridecanoyl-CoA + H+ + H2O2 + NADH + propanoyl-CoA  (peroxisome)
   Genes: ACAA1 and ACOX3 and EHHADH and HSD17B4
   Evidence: PMID 11591435

293. Fatty Acid Beta Oxidation (C13Br->C11Br), Peroxisomal
   4,8,12-trimethyltridecanoyl-CoA + CoA + H2O + NAD+ + O2 -> acetyl-CoA + H+ + H2O2 + NADH + 2,6,10-Trimethyl Undecanoyl Coenzyme A  (peroxisome)
   Genes: ACAA1 and ACOX3 and EHHADH and HSD17B4
   Evidence: PMID 11591435

294. Fatty Acid Beta Oxidation (C11Br->C9Br), Peroxisomal
   CoA + H2O + NAD+ + O2 + 2,6,10-Trimethyl Undecanoyl Coenzyme A -> H+ + H2O2 + NADH + propanoyl-CoA + 4,8-Dimethylnonanoyl Coenzyme A  (peroxisome)
   Genes: ACAA1 and ACOX3 and EHHADH and HSD17B4
   Evidence: PMID 11591435

295. RE3110R, EC 3.3.2.9
   (6Z,9Z,12Z,15Z)-octadecatetraenoyl-CoA + H+ + malonyl-CoA -> CO2 + CoA + 3-keto-eicosa-8,11,14,17-all-cis-tetraenoyl-CoA  (endoplasmic reticulum)
   Genes: ELOVL5 or ELOVL1 or ELOVL6 or ELOVL2
   Evidence: PMID 10970790 Closed in the default model.

296. RE3112R, EC 3.1.3.59
   H+ + NADPH + 3-keto-eicosa-8,11,14,17-all-cis-tetraenoyl-CoA -> NADP+ + 3(S)-hydroxy-all-cis-8,11,14,17-eicosatetraenoyl-CoA  (endoplasmic reticulum)
   Genes: ELOVL1
   Evidence: PMID 10970790 Closed in the default model.

297. RE3113R
   3(S)-hydroxy-all-cis-8,11,14,17-eicosatetraenoyl-CoA -> H2O + eicosa-(2E,8Z,11Z,14Z,17Z)-pentaenoyl-CoA  (endoplasmic reticulum)
   Genes: ELOVL1
   Evidence: PMID 10970790 Closed in the default model.

298. RE3106R
   H+ + NADPH + eicosa-(2E,8Z,11Z,14Z,17Z)-pentaenoyl-CoA -> (8Z,11Z,14Z,17Z)-eicosatetraenoyl-CoA + NADP+  (endoplasmic reticulum)
   Genes: ELOVL1
   Evidence: PMID 10970790 Closed in the default model.

299. RE3170R
   (8Z,11Z,14Z,17Z)-eicosatetraenoyl-CoA + H+ + malonyl-CoA -> CO2 + CoA + 3-oxo-docosa-10,13,16,19-all-cis-tetraenoyl-CoA  (endoplasmic reticulum)
   Genes: ELOVL5 or ELOVL1 or ELOVL6 or ELOVL2
   Evidence: PMID 10970790 Closed in the default model.

300. RE3171R, EC 6.2.1.3
   H+ + NADPH + 3-oxo-docosa-10,13,16,19-all-cis-tetraenoyl-CoA -> NADP+ + 3(S)-hydroxy-docosa-10,13,16,19-all-cis-tetraenoyl-CoA  (endoplasmic reticulum)
   Genes: ELOVL1
   Evidence: PMID 10970790 Closed in the default model.

301. RE3172R
   3(S)-hydroxy-docosa-10,13,16,19-all-cis-tetraenoyl-CoA -> H2O + trans,cis,cis,cis,cis-2,10,13,16,19-docosapentaenoyl-CoA  (endoplasmic reticulum)
   Genes: ELOVL1
   Evidence: PMID 10970790 Closed in the default model.

302. RE3169R, EC 1.1.1.35
   H+ + NADPH + trans,cis,cis,cis,cis-2,10,13,16,19-docosapentaenoyl-CoA -> 10,13,16,19-docosatetraenoyl-CoA + NADP+  (endoplasmic reticulum)
   Genes: ELOVL1
   Evidence: PMID 10970790 Closed in the default model.

303. RE3174R
   10,13,16,19-docosatetraenoyl-CoA + H+ + malonyl-CoA -> CO2 + CoA + 3-oxo-tetracosa-12,15,18,21-all-cis-tetraenoyl-CoA  (endoplasmic reticulum)
   Genes: ELOVL5 or ELOVL1 or ELOVL6 or ELOVL2
   Evidence: PMID 10970790 Closed in the default model.

Subsystem: Fatty acid oxidation